One subsystem of Lactobacillus_reuteri_MM2_3_ (opencobra/cobratoolbox), a genome-scale metabolic model of Limosilactobacillus reuteri MM2-3: 6 reactions and 4 genes.

reaction | equation | compartment | EC | gene rule | PMID
acetolactate decarboxylase | H+ + (S)-2-Acetolactate => CO2 + (R)-Acetoin | cytosol | 4.1.1.5 | 585517.3.peg.537 | -
acetoin dehydrogenase | NAD+ + (R)-Acetoin => H+ + NADH + Diacetyl | cytosol | 1.1.1.303 | 585517.3.peg.645 | -
R R butanediol dehydrogenase | NAD+ + R R 2 3 Butanediol <=> H+ + NADH + (R)-Acetoin | cytosol | 1.1.1.4 | 585517.3.peg.645 | -
acetoacetyl-CoA reductase reversible | H+ + NADPH + Acetoacetyl-CoA => NADP+ + (S)-3-hydroxybutanoyl-CoA(4-) | cytosol | - | 585517.3.peg.506 | -
succinate-semialdehyde dehydrogenase (NAD), reversible | H2O + NAD+ + Succinic semialdehyde <=> 2 H+ + NADH + Succinate | cytosol | - | 585517.3.peg.440 | -
succinate-semialdehyde dehydrogenase (NADP), reversible | H2O + NADP+ + Succinic semialdehyde <=> 2 H+ + NADPH + Succinate | cytosol | - | 585517.3.peg.440 | -

Subsystem: Butanoate metabolism